One subsystem of Lactobacillus casei LOCK919 (Tjmoutinho/Lactobacillus), a genome-scale metabolic model of Lacticaseibacillus casei LOCK919: 13 reactions and 14 genes.
The model file names no subsystems; reactions are grouped by the subsystem or pathway that their identifiers have in BiGG, VMH, KEGG or MetaCyc, so a group may be only a fragment of its pathway.

1. Succinate-semialdehyde:NADP+ oxidoreductase, EC 1.2.1.16, 1.2.1.79
   H2O + NADP + 4-Oxobutanoate -> NADPH + Succinate + 2 H+  (cytosol)
   Genes: 1318635_._3_._peg_._2458

2. N-Acetyl-L-aspartate amidohydrolase, EC 3.5.1.15
   H2O + N-Acetyl-L-aspartate <-> Acetate + L-Aspartate  (cytosol)
   Genes: 1318635_._3_._peg_._2959

3. L-Aspartate:2-oxoglutarate aminotransferase, EC 2.6.1.1
   2-Oxoglutarate + L-Aspartate <-> L-Glutamate + Oxaloacetate  (cytosol)
   Genes: 1318635_._3_._peg_._1618 or 1318635_._3_._peg_._319

4. L-Glutamate:ammonia ligase (ADP-forming), EC 6.3.1.2
   ATP + NH3 + L-Glutamate -> ADP + Phosphate + L-Glutamine + H+  (cytosol)
   Genes: 1318635_._3_._peg_._1776

5. L-Glutamate:NADP+ oxidoreductase (transaminating), EC 1.4.1.13
   NADP + 2 L-Glutamate <-> NADPH + 2-Oxoglutarate + L-Glutamine + H+  (cytosol)
   Genes: 1318635_._3_._peg_._2702 and 1318635_._3_._peg_._2703

6. L-Glutamate:NADP+ oxidoreductase (deaminating), EC 1.4.1.3, 1.4.1.4
   H2O + NADP + L-Glutamate <-> NADPH + NH3 + 2-Oxoglutarate + H+  (cytosol)
   Genes: 1318635_._3_._peg_._724

7. L-Citrulline:L-aspartate ligase (AMP-forming), EC 6.3.4.5
   ATP + L-Aspartate + Citrulline <-> PPi + AMP + 2 H+ + L-Argininosuccinate  (cytosol)
   Genes: 1318635_._3_._peg_._3001

8. 2-(Nomega-L-arginino)succinate arginine-lyase (fumarate-forming), EC 4.3.2.1
   L-Argininosuccinate <-> L-Arginine + Fumarate  (cytosol)
   Genes: 1318635_._3_._peg_._3002

9. L-Aspartate ammonia-lyase, EC 3.5.1.38, 4.3.1.1
   L-Aspartate <-> NH3 + Fumarate  (cytosol)
   Genes: 1318635_._3_._peg_._3049

10. Succinate-semialdehyde:NAD+ oxidoreductase, EC 1.2.1.16, 1.2.1.24
   H2O + NAD + 4-Oxobutanoate -> NADH + Succinate + 2 H+  (cytosol)
   Genes: 1318635_._3_._peg_._2458

11. Carbon-dioxide:ammonia ligase (ADP-forming,carbamate-phosphorylating), EC 6.3.4.16, 6.3.4.16-
   H2O + 2 ATP + CO2 + NH3 <-> 2 ADP + Phosphate + 3 H+ + Carbamoylphosphate  (cytosol)
   Genes: 1318635_._3_._peg_._2719

12. L-Alanine:NAD+ oxidoreductase (deaminating), EC 1.4.1.1
   H2O + NAD + L-Alanine <-> NADH + NH3 + Pyruvate + H+  (cytosol)
   Genes: 1318635_._3_._peg_._2296

13. L-Asparagine amidohydrolase, EC 3.5.1.1, 3.5.1.38
   H2O + L-Asparagine -> NH3 + L-Aspartate  (cytosol)
   Genes: 1318635_._3_._peg_._2375

Genes: 1318635_._3_._peg_._2458, 1318635_._3_._peg_._3002, 1318635_._3_._peg_._2959, 1318635_._3_._peg_._1776, 1318635_._3_._peg_._2719, 1318635_._3_._peg_._724, 1318635_._3_._peg_._2296, 1318635_._3_._peg_._1618, 1318635_._3_._peg_._319, 1318635_._3_._peg_._3001, 1318635_._3_._peg_._2702, 1318635_._3_._peg_._2703, 1318635_._3_._peg_._2375, 1318635_._3_._peg_._3049

Subsystem: Alanine, aspartate and glutamate metabolism